AGORA2 Escherichia coli KTE153: Sphingolipid metabolism
Organism: Escherichia coli KTE153
13 reactions and 8 genes.

- N-Acetyl-D-galactosaminyl-1,4-beta-N-acetylneuraminyl-2,3-alpha-D- galactosyl-1,4-beta-D-glucosylceramide + H2O ⇌ N-acetylneuraminate + GA2 in the cytosol. N-Acetyl-D-galactosaminyl-(N-acetylneuraminyl)-D-galactosyl-D-glucosylceramide Hydrolase, encoded by WP_000871498.1.
- beta-D-Galactosyl-1,4-beta-D-glucosylceramide + N-acetylneuraminate ⇌ alpha-N-acetylneuraminosyl-(2->3)-beta-D-galactosyl-(1->4)-beta-D-glucosylceramide(1-) + H2O in the cytosol. (N-Acetylneuraminyl)-D-galactosyl-D-glucosylceramide hydrolase, encoded by WP_000871498.1.
- beta-D-Galactosyl-1,4-beta-D-glucosylceramide + H2O ⇌ D-Galactose + D-glucosyl-N-acylsphingosine in the cytosol. beta-D-Galactosyl-1,4-beta-D-glucosylceramide galactohydrolase, encoded by WKA_RS20730 or WP_000177874.1.
- beta-D-Galactosyl-1,4-beta-D-glucosylceramide + H2O ⇌ beta D-Galactose + D-glucosyl-N-acylsphingosine in the cytosol. beta-D-Galactosyl-1,4-beta-D-glucosylceramide galactohydrolase, encoded by WP_000177874.1 or WKA_RS20730.
- ceramide 1-phosphate(2-) + H2O → N-acylsphingosine + phosphate in the cytosol. Phosphatidate Phosphatase (EC 3.1.3.4), encoded by WP_001298457.1.
- N-acylsphingosine + Phosphatidylcholine → diglyceride + sphingomyelin betaine in the cytosol. Sphingomyelin Synthase (Homo Sapiens), encoded by WP_000461633.1.
- H2O + sphingomyelin betaine → choline phosphate(1-) + N-acylsphingosine + H+ in the cytosol. Sphingomyelin Phosphodiesterase (EC 3.1.4.12), encoded by WKA_RS01385.
- Phosphodimethylethanolamine + S-Adenosyl-L-methionine ⇌ S-Adenosyl-L-homocysteine + choline phosphate(1-) in the cytosol. S-Adenosyl-L-Methionine:Phosphodimethylethanolamine N-Methyltransferase (EC 2.1.1.103), encoded by WP_000139096.1.
- N-methylethanolaminium phosphate(1-) + S-Adenosyl-L-methionine ⇌ Phosphodimethylethanolamine + S-Adenosyl-L-homocysteine + 2 H+ in the cytosol. S-Adenosyl-L-Methionine:Methylethanolamine Phosphate N-Methyltransferase (EC 2.1.1.103), encoded by WP_000139096.1.
- H2O + sphingosine 1-phosphate(1-) → phosphate + sphingosine(1+) in the cytosol. Phosphatidate Phosphatase (EC 3.1.3.4), encoded by WP_001298457.1.
- N-acetylneuraminosyl-D-galactosyl-N-acetyl-D-galactosaminyl-(N-acetylneuraminosyl)-D-galactosyl-D-glucosylceramide dianion + H2O → N-acetylneuraminate + ganglioside GM1 in the cytosol. Sialidase, Cytosol (Neu2), encoded by WP_000871498.1.
- H+ + Palmitoyl-CoA (n-C16:0CoA) + L-serine → (2S)-1-hydroxy-3-oxooctadecan-2-aminium + CO2 + CoA in the cytosol. Serine C-Palmitoyltransferase (EC 2.3.1.50), encoded by WP_000184858.1.
- H2O + (2S,3R)-2-azaniumyl-3-hydroxyoctadecyl phosphate → phosphate + sphinganine(1+) in the cytosol. 3-Sn-Phosphatidate Phosphohydrolase Sphingolipid Metabolism (EC 3.1.3.4), encoded by WP_001298457.1.